Pathway: Mannose type O-glycan biosynthesis - Streptomyces sp. 71268
KEGG pathway strz00515
Organism: Streptomyces sp. 71268 (Prokaryotes > Bacteria > Actinomycetota > Streptomyces)
Projected from a reference pathway through KEGG orthologs, so not all of it need apply to this organism.
Only part of this genome's gene assignments is listed here.
Class: Metabolism > Glycan biosynthesis and metabolism

Biosynthesis of mammalian O-mannosyl glycans is initiated by the transfer of mannose from mannose-P-Dol to serine or threonine residue, followed by extensions with N-acetylglucosamine (GlcNAc) and galactose (Gal) to generate core M1, M2 and M3 glycans. Core M1 and M2 glycans can then be further attached by fucose residues, sialic acid terminals and sulfatded glucuroinc acid terminals. Core M3 glycan is involved in the synthesis of alpha-dystroglycan, a heavily glycosylated protein found in muscle and brain tissues. Core M3 glycan contains a tandem repeat of ribitol 5-phosphate (Rbo5P) and -alpha3-GlcA-beta3-Xyl- repeating structures. Defects of genes encoding core glycans and modified core M3 glycans are associated with various congenital diseases, such as muscular dystrophies caused by reduced O-mannosylation of alpha-dystroglycan in skeletal muscles.

## Reactions
Dolichyl phosphate D-mannose + [Protein]-L-serine => (Man)1 (Ser/Thr)1. Dolichyl phosphate D-mannose + [Protein]-L-serine <=> Dolichyl phosphate + G13027 (R07620, EC 2.4.1.109). Catalysed by dolichyl-phosphate-mannose-protein mannosyltransferase: OYE22_11800.
